Metabolic pathways - Deefgea tanakiae (part 1 of 7)
KEGG pathway dtk01100
Organism: Deefgea tanakiae (Prokaryotes > Bacteria > Betaproteobacteria > Deefgea)
Projected from a reference pathway through KEGG orthologs, so not all of it need apply to this organism.
Class: Pathway map

Fatty acid biosynthesis, elongation (module M00083, complete in this genome):
Step 1: Acetyl-[acyl-carrier protein] + Malonyl-[acyl-carrier protein] <=> Acetoacetyl-[acp]. Acetyl-[acyl-carrier protein] + Malonyl-[acyl-carrier protein] <=> Acetoacetyl-[acp] + CO2 + Acyl-carrier protein (R04355, EC 2.3.1.179). Catalysed by 3-oxoacyl-[acyl-carrier-protein] synthase II: fabF (K4H28_01000).
Step 2: Acetoacetyl-[acp] <=> (3R)-3-Hydroxybutanoyl-[acyl-carrier protein]. (3R)-3-Hydroxybutanoyl-[acyl-carrier protein] + NADP+ <=> Acetoacetyl-[acp] + NADPH + H+ (R04533, EC 1.1.1.100). Catalysed by 3-oxoacyl-[acyl-carrier protein] reductase: fabG (K4H28_00990), K4H28_03235.
Step 3: (3R)-3-Hydroxybutanoyl-[acyl-carrier protein] <=> But-2-enoyl-[acyl-carrier protein]. (3R)-3-Hydroxybutanoyl-[acyl-carrier protein] <=> But-2-enoyl-[acyl-carrier protein] + H2O (R04428, EC 4.2.1.59). Catalysed by 3-hydroxyacyl-[acyl-carrier-protein] dehydratase: fabZ (K4H28_07145).
Step 4: But-2-enoyl-[acyl-carrier protein] <=> Butyryl-[acp]. Butyryl-[acp] + NAD+ <=> But-2-enoyl-[acyl-carrier protein] + NADH + H+ (R04429, EC 1.3.1.9). Catalysed by enoyl-[acyl-carrier protein] reductase I: K4H28_00665, fabI (K4H28_15220). Alternatively: Butyryl-[acp] + NADP+ <=> But-2-enoyl-[acyl-carrier protein] + NADPH + H+ (R04430, EC 1.3.1.10). Catalysed by enoyl-[acyl-carrier protein] reductase I: K4H28_00665, fabI.
Step 5: Butyryl-[acp] + Malonyl-[acyl-carrier protein] <=> 3-Oxohexanoyl-[acp]. Butyryl-[acp] + Malonyl-[acyl-carrier protein] <=> 3-Oxohexanoyl-[acp] + CO2 + Acyl-carrier protein (R04952, EC 2.3.1.179). Catalysed by 3-oxoacyl-[acyl-carrier-protein] synthase II: fabF.
Step 6: 3-Oxohexanoyl-[acp] <=> (3R)-3-Hydroxyhexanoyl-[acyl-carrier protein]. (3R)-3-Hydroxyhexanoyl-[acyl-carrier protein] + NADP+ <=> 3-Oxohexanoyl-[acp] + NADPH + H+ (R04953, EC 1.1.1.100). Catalysed by 3-oxoacyl-[acyl-carrier protein] reductase: fabG, K4H28_03235.
Step 7: (3R)-3-Hydroxyhexanoyl-[acyl-carrier protein] <=> trans-Hex-2-enoyl-[acp]. (3R)-3-Hydroxyhexanoyl-[acyl-carrier protein] <=> trans-Hex-2-enoyl-[acp] + H2O (R04954, EC 4.2.1.59). Catalysed by 3-hydroxyacyl-[acyl-carrier-protein] dehydratase: fabZ.
Step 8: trans-Hex-2-enoyl-[acp] <=> Hexanoyl-[acp]. Hexanoyl-[acp] + NAD+ <=> trans-Hex-2-enoyl-[acp] + NADH + H+ (R04955, EC 1.3.1.9). Catalysed by enoyl-[acyl-carrier protein] reductase I: K4H28_00665, fabI. Alternatively: Hexanoyl-[acp] + NADP+ <=> trans-Hex-2-enoyl-[acp] + NADPH + H+ (R04956, EC 1.3.1.10). Catalysed by enoyl-[acyl-carrier protein] reductase I: K4H28_00665, fabI.
Step 9: Hexanoyl-[acp] + Malonyl-[acyl-carrier protein] <=> 3-Oxooctanoyl-[acp]. Hexanoyl-[acp] + Malonyl-[acyl-carrier protein] <=> 3-Oxooctanoyl-[acp] + CO2 + Acyl-carrier protein (R04957, EC 2.3.1.179). Catalysed by 3-oxoacyl-[acyl-carrier-protein] synthase II: fabF.
Step 10: 3-Oxooctanoyl-[acp] <=> (3R)-3-Hydroxyoctanoyl-[acyl-carrier protein]. (3R)-3-Hydroxyoctanoyl-[acyl-carrier protein] + NADP+ <=> 3-Oxooctanoyl-[acp] + NADPH + H+ (R04536, EC 1.1.1.100). Catalysed by 3-oxoacyl-[acyl-carrier protein] reductase: fabG, K4H28_03235.
Step 11: (3R)-3-Hydroxyoctanoyl-[acyl-carrier protein] <=> trans-Oct-2-enoyl-[acp]. (3R)-3-Hydroxyoctanoyl-[acyl-carrier protein] <=> trans-Oct-2-enoyl-[acp] + H2O (R04537, EC 4.2.1.59). Catalysed by 3-hydroxyacyl-[acyl-carrier-protein] dehydratase: fabZ.
Step 12: trans-Oct-2-enoyl-[acp] <=> Octanoyl-[acp]. Octanoyl-[acp] + NAD+ <=> trans-Oct-2-enoyl-[acp] + NADH + H+ (R04958, EC 1.3.1.9). Catalysed by enoyl-[acyl-carrier protein] reductase I: K4H28_00665, fabI. Alternatively: Octanoyl-[acp] + NADP+ <=> trans-Oct-2-enoyl-[acp] + NADPH + H+ (R04959, EC 1.3.1.10). Catalysed by enoyl-[acyl-carrier protein] reductase I: K4H28_00665, fabI.
Step 13: Octanoyl-[acp] + Malonyl-[acyl-carrier protein] <=> 3-Oxodecanoyl-[acp]. Octanoyl-[acp] + Malonyl-[acyl-carrier protein] <=> 3-Oxodecanoyl-[acp] + CO2 + Acyl-carrier protein (R04960, EC 2.3.1.179). Catalysed by 3-oxoacyl-[acyl-carrier-protein] synthase II: fabF.
Step 14: 3-Oxodecanoyl-[acp] <=> (3R)-3-Hydroxydecanoyl-[acyl-carrier protein]. (3R)-3-Hydroxydecanoyl-[acyl-carrier protein] + NADP+ <=> 3-Oxodecanoyl-[acp] + NADPH (R04534, EC 1.1.1.100). Catalysed by 3-oxoacyl-[acyl-carrier protein] reductase: fabG, K4H28_03235.
Step 15: (3R)-3-Hydroxydecanoyl-[acyl-carrier protein] <=> trans-Dec-2-enoyl-[acp]. (3R)-3-Hydroxydecanoyl-[acyl-carrier protein] <=> trans-Dec-2-enoyl-[acp] + H2O (R04535, EC 4.2.1.59). Catalysed by 3-hydroxyacyl-[acyl-carrier-protein] dehydratase: fabZ.
Step 16: trans-Dec-2-enoyl-[acp] <=> Decanoyl-[acp]. Decanoyl-[acp] + NAD+ <=> trans-Dec-2-enoyl-[acp] + NADH + H+ (R04961, EC 1.3.1.9). Catalysed by enoyl-[acyl-carrier protein] reductase I: K4H28_00665, fabI. Alternatively: Decanoyl-[acp] + NADP+ <=> trans-Dec-2-enoyl-[acp] + NADPH + H+ (R04962, EC 1.3.1.10). Catalysed by enoyl-[acyl-carrier protein] reductase I: K4H28_00665, fabI.
Step 17: Decanoyl-[acp] + Malonyl-[acyl-carrier protein] <=> 3-Oxododecanoyl-[acp]. Decanoyl-[acp] + Malonyl-[acyl-carrier protein] <=> 3-Oxododecanoyl-[acp] + CO2 + Acyl-carrier protein (R04963, EC 2.3.1.179). Catalysed by 3-oxoacyl-[acyl-carrier-protein] synthase II: fabF.
Step 18: 3-Oxododecanoyl-[acp] <=> (3R)-3-Hydroxydodecanoyl-[acyl-carrier protein]. (3R)-3-Hydroxydodecanoyl-[acyl-carrier protein] + NADP+ <=> 3-Oxododecanoyl-[acp] + NADPH + H+ (R04964, EC 1.1.1.100). Catalysed by 3-oxoacyl-[acyl-carrier protein] reductase: fabG, K4H28_03235.
Step 19: (3R)-3-Hydroxydodecanoyl-[acyl-carrier protein] <=> trans-Dodec-2-enoyl-[acp]. (3R)-3-Hydroxydodecanoyl-[acyl-carrier protein] <=> trans-Dodec-2-enoyl-[acp] + H2O (R04965, EC 4.2.1.59). Catalysed by 3-hydroxyacyl-[acyl-carrier-protein] dehydratase: fabZ.
Step 20: trans-Dodec-2-enoyl-[acp] <=> Dodecanoyl-[acyl-carrier protein]. Dodecanoyl-[acyl-carrier protein] + NAD+ <=> trans-Dodec-2-enoyl-[acp] + NADH + H+ (R04724, EC 1.3.1.9). Catalysed by enoyl-[acyl-carrier protein] reductase I: K4H28_00665, fabI. Alternatively: Dodecanoyl-[acyl-carrier protein] + NADP+ <=> trans-Dodec-2-enoyl-[acp] + NADPH + H+ (R04725, EC 1.3.1.10). Catalysed by enoyl-[acyl-carrier protein] reductase I: K4H28_00665, fabI.
Step 21: Dodecanoyl-[acyl-carrier protein] + Malonyl-[acyl-carrier protein] <=> 3-Oxotetradecanoyl-[acp]. Dodecanoyl-[acyl-carrier protein] + Malonyl-[acyl-carrier protein] <=> 3-Oxotetradecanoyl-[acp] + CO2 + Acyl-carrier protein (R04726, EC 2.3.1.179). Catalysed by 3-oxoacyl-[acyl-carrier-protein] synthase II: fabF.
Step 22: 3-Oxotetradecanoyl-[acp] <=> (3R)-3-Hydroxytetradecanoyl-[acyl-carrier protein]. (3R)-3-Hydroxytetradecanoyl-[acyl-carrier protein] + NADP+ <=> 3-Oxotetradecanoyl-[acp] + NADPH + H+ (R04566, EC 1.1.1.100). Catalysed by 3-oxoacyl-[acyl-carrier protein] reductase: fabG, K4H28_03235.
Step 23: (3R)-3-Hydroxytetradecanoyl-[acyl-carrier protein] <=> trans-Tetradec-2-enoyl-[acp]. (3R)-3-Hydroxytetradecanoyl-[acyl-carrier protein] <=> trans-Tetradec-2-enoyl-[acp] + H2O (R04568, EC 4.2.1.59). Catalysed by 3-hydroxyacyl-[acyl-carrier-protein] dehydratase: fabZ.
Step 24: trans-Tetradec-2-enoyl-[acp] <=> Tetradecanoyl-[acp]. Tetradecanoyl-[acp] + NAD+ <=> trans-Tetradec-2-enoyl-[acp] + NADH + H+ (R04966, EC 1.3.1.9). Catalysed by enoyl-[acyl-carrier protein] reductase I: K4H28_00665, fabI. Alternatively: Tetradecanoyl-[acp] + NADP+ <=> trans-Tetradec-2-enoyl-[acp] + NADPH + H+ (R04967, EC 1.3.1.10). Catalysed by enoyl-[acyl-carrier protein] reductase I: K4H28_00665, fabI.
Step 25: Tetradecanoyl-[acp] + Malonyl-[acyl-carrier protein] <=> 3-Oxohexadecanoyl-[acp]. Tetradecanoyl-[acp] + Malonyl-[acyl-carrier protein] <=> 3-Oxohexadecanoyl-[acp] + CO2 + Acyl-carrier protein (R04968, EC 2.3.1.179). Catalysed by 3-oxoacyl-[acyl-carrier-protein] synthase II: fabF.
Step 26: 3-Oxohexadecanoyl-[acp] <=> (3R)-3-Hydroxypalmitoyl-[acyl-carrier protein]. (3R)-3-Hydroxypalmitoyl-[acyl-carrier protein] + NADP+ <=> 3-Oxohexadecanoyl-[acp] + NADPH + H+ (R04543, EC 1.1.1.100). Catalysed by 3-oxoacyl-[acyl-carrier protein] reductase: fabG, K4H28_03235.
Step 27: (3R)-3-Hydroxypalmitoyl-[acyl-carrier protein] <=> trans-Hexadec-2-enoyl-[acp]. (3R)-3-Hydroxypalmitoyl-[acyl-carrier protein] <=> trans-Hexadec-2-enoyl-[acp] + H2O (R04544, EC 4.2.1.59). Catalysed by 3-hydroxyacyl-[acyl-carrier-protein] dehydratase: fabZ.
Step 28: trans-Hexadec-2-enoyl-[acp] <=> Hexadecanoyl-[acp]. Hexadecanoyl-[acp] + NAD+ <=> trans-Hexadec-2-enoyl-[acp] + NADH + H+ (R04969, EC 1.3.1.9). Catalysed by enoyl-[acyl-carrier protein] reductase I: K4H28_00665, fabI. Alternatively: Hexadecanoyl-[acp] + NADP+ <=> trans-Hexadec-2-enoyl-[acp] + NADPH + H+ (R04970, EC 1.3.1.10). Catalysed by enoyl-[acyl-carrier protein] reductase I: K4H28_00665, fabI.

Tetrahydrofolate biosynthesis, GTP => THF (module M00126, complete in this genome):
Step 1: GTP <=> Formamidopyrimidine nucleoside triphosphate. GTP + H2O <=> Formamidopyrimidine nucleoside triphosphate (R00428, EC 3.5.4.16). Catalysed by GTP cyclohydrolase IB: folE2 (K4H28_11245).
Step 2: Formamidopyrimidine nucleoside triphosphate <=> 2,5-Diaminopyrimidine nucleoside triphosphate. Formamidopyrimidine nucleoside triphosphate + H2O <=> 2,5-Diaminopyrimidine nucleoside triphosphate + Formate (R05046, EC 3.5.4.16). Catalysed by GTP cyclohydrolase IB: folE2.
Step 3: 2,5-Diaminopyrimidine nucleoside triphosphate <=> 2,5-Diamino-6-(5'-triphosphoryl-3',4'-trihydroxy-2'-oxopentyl)-amino-4-oxopyrimidine (R05048, EC 3.5.4.16). Catalysed by GTP cyclohydrolase IB: folE2.
Step 4: 2,5-Diamino-6-(5'-triphosphoryl-3',4'-trihydroxy-2'-oxopentyl)-amino-4-oxopyrimidine <=> 7,8-Dihydroneopterin 3'-triphosphate. 7,8-Dihydroneopterin 3'-triphosphate + H2O <=> 2,5-Diamino-6-(5'-triphosphoryl-3',4'-trihydroxy-2'-oxopentyl)-amino-4-oxopyrimidine (R04639, EC 3.5.4.16). Catalysed by GTP cyclohydrolase IB: folE2.
Step 5: 7,8-Dihydroneopterin 3'-triphosphate <=> Dihydroneopterin phosphate. 7,8-Dihydroneopterin 3'-triphosphate + H2O <=> Dihydroneopterin phosphate + Diphosphate (R04638, EC 3.6.1.67). Catalysed by dihydroneopterin triphosphate diphosphatase: nudB (K4H28_06130).
Step 6: Dihydroneopterin phosphate <=> 7,8-Dihydroneopterin. Reaction R04621. No gene is listed for this step.
  Alternative to steps 5-6: 7,8-Dihydroneopterin 3'-triphosphate <=> 7,8-Dihydroneopterin. 7,8-Dihydroneopterin 3'-triphosphate + 3 H2O <=> 7,8-Dihydroneopterin + 3 Orthophosphate (R04620, EC 3.1.3.1). Catalysed by alkaline phosphatase D: K4H28_07545.
Step 7: 7,8-Dihydroneopterin <=> 6-(Hydroxymethyl)-7,8-dihydropterin. 7,8-Dihydroneopterin <=> Glycolaldehyde + 6-(Hydroxymethyl)-7,8-dihydropterin (R03504, EC 4.1.2.25). Catalysed by 7,8-dihydroneopterin aldolase/epimerase/oxygenase: K4H28_03305.
Step 8: 6-(Hydroxymethyl)-7,8-dihydropterin <=> 6-Hydroxymethyl-7,8-dihydropterin diphosphate. ATP + 6-(Hydroxymethyl)-7,8-dihydropterin <=> AMP + 6-Hydroxymethyl-7,8-dihydropterin diphosphate (R03503, EC 2.7.6.3). Catalysed by 2-amino-4-hydroxy-6-hydroxymethyldihydropteridine diphosphokinase: folK (K4H28_09925).
Step 9: From the product of step 7: 6-(Hydroxymethyl)-7,8-dihydropterin <=> Dihydropteroate. 6-(Hydroxymethyl)-7,8-dihydropterin + 4-Aminobenzoate <=> Dihydropteroate + H2O (R03066, EC 2.5.1.15). Catalysed by dihydropteroate synthase: folP (K4H28_04190).
Step 10: From the product of step 8: 6-Hydroxymethyl-7,8-dihydropterin diphosphate <=> Dihydropteroate. 6-Hydroxymethyl-7,8-dihydropterin diphosphate + 4-Aminobenzoate <=> Diphosphate + Dihydropteroate (R03067, EC 2.5.1.15). Catalysed by dihydropteroate synthase: folP.
Step 11: Dihydropteroate <=> Dihydrofolate. ATP + Dihydropteroate + L-Glutamate <=> ADP + Orthophosphate + Dihydrofolate (R02237, EC 6.3.2.12, 6.3.2.17). Catalysed by dihydrofolate synthase / folylpolyglutamate synthase: folC (K4H28_05110).
Step 12: Dihydrofolate <=> Tetrahydrofolate. Tetrahydrofolate + NAD+ <=> Dihydrofolate + NADH + H+ (R00936, EC 1.5.1.3). Catalysed by dihydrofolate reductase: K4H28_09880. Alternatively: Tetrahydrofolate + NADP+ <=> Dihydrofolate + NADPH + H+ (R00939, EC 1.5.1.3). Catalysed by dihydrofolate reductase: K4H28_09880.

De novo purine biosynthesis, PRPP + glutamine => IMP (module M00048, complete in this genome):
Step 1: 5-Phospho-alpha-D-ribose 1-diphosphate + L-Glutamine <=> 5-Phosphoribosylamine. 5-Phosphoribosylamine + Diphosphate + L-Glutamate <=> L-Glutamine + 5-Phospho-alpha-D-ribose 1-diphosphate + H2O (R01072, EC 2.4.2.14). Catalysed by amidophosphoribosyltransferase: purF (K4H28_05125).
Step 2: 5-Phosphoribosylamine <=> 5'-Phosphoribosylglycinamide. ATP + 5-Phosphoribosylamine + Glycine <=> ADP + Orthophosphate + 5'-Phosphoribosylglycinamide (R04144, EC 6.3.4.13). Catalysed by phosphoribosylamine---glycine ligase: purD (K4H28_12670).
Step 3: 5'-Phosphoribosylglycinamide <=> 5'-Phosphoribosyl-N-formylglycinamide. 10-Formyltetrahydrofolate + 5'-Phosphoribosylglycinamide <=> Tetrahydrofolate + 5'-Phosphoribosyl-N-formylglycinamide (R04325, EC 2.1.2.2). Catalysed by phosphoribosylglycinamide formyltransferase 1: purN (K4H28_02600). Alternatively: Formate + ATP + 5'-Phosphoribosylglycinamide <=> ADP + Orthophosphate + 5'-Phosphoribosyl-N-formylglycinamide (R06974, EC 6.3.1.21). Catalysed by phosphoribosylglycinamide formyltransferase 2: purT (K4H28_07985).
Step 4: 5'-Phosphoribosyl-N-formylglycinamide <=> 2-(Formamido)-N1-(5'-phosphoribosyl)acetamidine. ATP + 5'-Phosphoribosyl-N-formylglycinamide + L-Glutamine + H2O <=> ADP + Orthophosphate + 2-(Formamido)-N1-(5'-phosphoribosyl)acetamidine + L-Glutamate (R04463, EC 6.3.5.3). Catalysed by phosphoribosylformylglycinamidine synthase: purL (K4H28_10540).
Step 5: 2-(Formamido)-N1-(5'-phosphoribosyl)acetamidine <=> Aminoimidazole ribotide. ATP + 2-(Formamido)-N1-(5'-phosphoribosyl)acetamidine <=> ADP + Orthophosphate + Aminoimidazole ribotide (R04208, EC 6.3.3.1). Catalysed by phosphoribosylformylglycinamidine cyclo-ligase: purM (K4H28_02595).
Step 6: Aminoimidazole ribotide <=> 5-Carboxyamino-1-(5-phospho-D-ribosyl)imidazole. ATP + Aminoimidazole ribotide + HCO3- <=> ADP + Orthophosphate + 5-Carboxyamino-1-(5-phospho-D-ribosyl)imidazole (R07404, EC 6.3.4.18). Catalysed by 5-(carboxyamino)imidazole ribonucleotide synthase: K4H28_16525.
Step 7: 5-Carboxyamino-1-(5-phospho-D-ribosyl)imidazole <=> 1-(5-Phospho-D-ribosyl)-5-amino-4-imidazolecarboxylate (R07405, EC 5.4.99.18). Catalysed by 5-(carboxyamino)imidazole ribonucleotide mutase: purE (K4H28_16535).
Step 8: 1-(5-Phospho-D-ribosyl)-5-amino-4-imidazolecarboxylate <=> 1-(5'-Phosphoribosyl)-5-amino-4-(N-succinocarboxamide)-imidazole. ATP + 1-(5-Phospho-D-ribosyl)-5-amino-4-imidazolecarboxylate + L-Aspartate <=> ADP + Orthophosphate + 1-(5'-Phosphoribosyl)-5-amino-4-(N-succinocarboxamide)-imidazole (R04591, EC 6.3.2.6). Catalysed by phosphoribosylaminoimidazole-succinocarboxamide synthase: K4H28_16510.
Step 9: 1-(5'-Phosphoribosyl)-5-amino-4-(N-succinocarboxamide)-imidazole <=> 1-(5'-Phosphoribosyl)-5-amino-4-imidazolecarboxamide. 1-(5'-Phosphoribosyl)-5-amino-4-(N-succinocarboxamide)-imidazole <=> Fumarate + 1-(5'-Phosphoribosyl)-5-amino-4-imidazolecarboxamide (R04559, EC 4.3.2.2). Catalysed by adenylosuccinate lyase: purB (K4H28_09580).
Step 10: 1-(5'-Phosphoribosyl)-5-amino-4-imidazolecarboxamide <=> 1-(5'-Phosphoribosyl)-5-formamido-4-imidazolecarboxamide. 10-Formyltetrahydrofolate + 1-(5'-Phosphoribosyl)-5-amino-4-imidazolecarboxamide <=> Tetrahydrofolate + 1-(5'-Phosphoribosyl)-5-formamido-4-imidazolecarboxamide (R04560, EC 2.1.2.3). Catalysed by phosphoribosylaminoimidazolecarboxamide formyltransferase / IMP cyclohydrolase: purH (K4H28_12680).
Step 11: 1-(5'-Phosphoribosyl)-5-formamido-4-imidazolecarboxamide <=> IMP. IMP + H2O <=> 1-(5'-Phosphoribosyl)-5-formamido-4-imidazolecarboxamide (R01127, EC 3.5.4.10). Catalysed by phosphoribosylaminoimidazolecarboxamide formyltransferase / IMP cyclohydrolase: purH.

Pentose phosphate pathway (Pentose phosphate cycle) (module M00004, complete in this genome):
Step 1: beta-D-Glucose 6-phosphate <=> D-Glucono-1,5-lactone 6-phosphate. beta-D-Glucose 6-phosphate + NADP+ <=> D-Glucono-1,5-lactone 6-phosphate + NADPH + H+ (R02736, EC 1.1.1.363, 1.1.1.49). Catalysed by glucose-6-phosphate 1-dehydrogenase: zwf (K4H28_11170). Alternatively: beta-D-Glucose 6-phosphate + NAD+ <=> D-Glucono-1,5-lactone 6-phosphate + NADH + H+ (R10907, EC 1.1.1.363). Catalysed by glucose-6-phosphate 1-dehydrogenase: zwf.
Step 2: D-Glucono-1,5-lactone 6-phosphate <=> 6-Phospho-D-gluconate. D-Glucono-1,5-lactone 6-phosphate + H2O <=> 6-Phospho-D-gluconate (R02035, EC 3.1.1.31). Catalysed by 6-phosphogluconolactonase: pgl (K4H28_11175).
Step 3: 6-Phospho-D-gluconate <=> D-Ribulose 5-phosphate. 6-Phospho-D-gluconate + NADP+ <=> D-Ribulose 5-phosphate + CO2 + NADPH + H+ (R01528, EC 1.1.1.44). Catalysed by 6-phosphogluconate dehydrogenase: gnd (K4H28_13640). Alternatively: 6-Phospho-D-gluconate + NAD+ <=> D-Ribulose 5-phosphate + CO2 + NADH + H+ (R10221, EC 1.1.1.343). Catalysed by 6-phosphogluconate dehydrogenase: gnd.
Step 4: D-Ribulose 5-phosphate <=> D-Xylulose 5-phosphate (R01529, EC 5.1.3.1). Catalysed by ribulose-phosphate 3-epimerase: rpe (K4H28_06785).
Step 5: From the product of step 3: D-Ribulose 5-phosphate <=> D-Ribose 5-phosphate. D-Ribose 5-phosphate <=> D-Ribulose 5-phosphate (R01056, EC 5.3.1.6). Catalysed by ribose 5-phosphate isomerase A: rpiA (K4H28_12560).
Step 6: D-Ribose 5-phosphate + D-Xylulose 5-phosphate <=> Sedoheptulose 7-phosphate + D-Glyceraldehyde 3-phosphate. Sedoheptulose 7-phosphate + D-Glyceraldehyde 3-phosphate <=> D-Ribose 5-phosphate + D-Xylulose 5-phosphate (R01641, EC 2.2.1.1). Catalysed by transketolase: tkt (K4H28_09610).
Step 7: Sedoheptulose 7-phosphate + D-Glyceraldehyde 3-phosphate <=> D-Erythrose 4-phosphate + D-Fructose 6-phosphate (R08575, EC 2.2.1.2). Catalysed by transaldolase: tal (K4H28_11790).
Step 8: D-Erythrose 4-phosphate + D-Xylulose 5-phosphate <=> D-Fructose 6-phosphate + D-Glyceraldehyde 3-phosphate. D-Fructose 6-phosphate + D-Glyceraldehyde 3-phosphate <=> D-Erythrose 4-phosphate + D-Xylulose 5-phosphate (R01067, EC 2.2.1.1). Catalysed by transketolase: tkt.
Step 9: D-Fructose 6-phosphate <=> alpha-D-Glucose 6-phosphate. alpha-D-Glucose 6-phosphate <=> D-Fructose 6-phosphate (R13199, EC 5.3.1.9). Catalysed by glucose-6-phosphate isomerase: pgi (K4H28_11185).
Step 10: alpha-D-Glucose 6-phosphate <=> beta-D-Glucose 6-phosphate (R02739, EC 5.3.1.9). Catalysed by glucose-6-phosphate isomerase: pgi.

Citrate cycle (TCA cycle, Krebs cycle) (module M00009, complete in this genome):
Step 1: Acetyl-CoA + Oxaloacetate <=> Citrate. Citrate + CoA <=> Acetyl-CoA + H2O + Oxaloacetate (R00351, EC 2.3.3.1). Catalysed by citrate synthase: gltA (K4H28_05655).
Step 2: Citrate <=> Isocitrate. Citrate <=> cis-Aconitate + H2O (R01325, EC 4.2.1.3). Catalysed by aconitate hydratase 2 / 2-methylisocitrate dehydratase: acnB (K4H28_06580). Then: Isocitrate <=> cis-Aconitate + H2O (R01900, EC 4.2.1.3). Catalysed by aconitate hydratase 2 / 2-methylisocitrate dehydratase: acnB. Alternatively: Citrate <=> Isocitrate (R01324, EC 4.2.1.3). Catalysed by aconitate hydratase 2 / 2-methylisocitrate dehydratase: acnB.
Step 3: Isocitrate <=> 2-Oxoglutarate. Isocitrate + NADP+ <=> Oxalosuccinate + NADPH + H+ (R01899, EC 1.1.1.42). Catalysed by isocitrate dehydrogenase: icd (K4H28_11485). Then: Oxalosuccinate <=> 2-Oxoglutarate + CO2 (R00268, EC 1.1.1.42). Catalysed by isocitrate dehydrogenase: icd. Alternatively: Isocitrate + NADP+ <=> 2-Oxoglutarate + CO2 + NADPH + H+ (R00267, EC 1.1.1.42). Catalysed by isocitrate dehydrogenase: icd.
Step 4: 2-Oxoglutarate + Enzyme N6-(lipoyl)lysine => [Dihydrolipoyllysine-residue succinyltransferase] S-succinyldihydrolipoyllysine. 2-Oxoglutarate + Thiamin diphosphate <=> 3-Carboxy-1-hydroxypropyl-ThPP + CO2 (R00621, EC 1.2.4.2). Catalysed by 2-oxoglutarate dehydrogenase E1 component: K4H28_05660. Then: 3-Carboxy-1-hydroxypropyl-ThPP + Enzyme N6-(lipoyl)lysine <=> [Dihydrolipoyllysine-residue succinyltransferase] S-succinyldihydrolipoyllysine + Thiamin diphosphate (R03316, EC 1.2.4.2). Catalysed by 2-oxoglutarate dehydrogenase E1 component: K4H28_05660. Alternatively: 2-Oxoglutarate + Enzyme N6-(lipoyl)lysine <=> [Dihydrolipoyllysine-residue succinyltransferase] S-succinyldihydrolipoyllysine + CO2 (R01700, EC 1.2.4.2). Catalysed by 2-oxoglutarate dehydrogenase E1 component: K4H28_05660.
Step 5: [Dihydrolipoyllysine-residue succinyltransferase] S-succinyldihydrolipoyllysine => Succinyl-CoA + Enzyme N6-(dihydrolipoyl)lysine. Succinyl-CoA + Enzyme N6-(dihydrolipoyl)lysine <=> CoA + [Dihydrolipoyllysine-residue succinyltransferase] S-succinyldihydrolipoyllysine (R02570, EC 2.3.1.61). Catalysed by 2-oxoglutarate dehydrogenase E2 component (dihydrolipoamide succinyltransferase): odhB (K4H28_05665).
Step 6: Enzyme N6-(dihydrolipoyl)lysine <=> Enzyme N6-(lipoyl)lysine. Enzyme N6-(dihydrolipoyl)lysine + NAD+ <=> Enzyme N6-(lipoyl)lysine + NADH + H+ (R07618, EC 1.8.1.4). Catalysed by dihydrolipoyl dehydrogenase: lpdA (K4H28_05670), lpdA (K4H28_11200).
Step 7: Succinyl-CoA <=> Succinate. ATP + Succinate + CoA <=> ADP + Orthophosphate + Succinyl-CoA (R00405, EC 6.2.1.5). Catalysed by succinyl-CoA synthetase alpha subunit: sucD (K4H28_05680); succinyl-CoA synthetase beta subunit: sucC (K4H28_05675).
Step 8: Succinate <=> Fumarate. Quinone + Succinate <=> Hydroquinone + Fumarate (R02164, EC 1.3.5.1). Catalysed by succinate dehydrogenase flavoprotein subunit: sdhA (K4H28_05640); succinate dehydrogenase iron-sulfur subunit: K4H28_05645; succinate dehydrogenase cytochrome b subunit: sdhC (K4H28_05630); succinate dehydrogenase membrane anchor subunit: sdhD (K4H28_05635).
Step 9: Fumarate <=> (S)-Malate. (S)-Malate <=> Fumarate + H2O (R01082, EC 4.2.1.2). Catalysed by fumarate hydratase, class I: K4H28_06225.
Step 10: (S)-Malate <=> Oxaloacetate. (S)-Malate + NAD+ <=> Oxaloacetate + NADH + H+ (R00342, EC 1.1.1.37). Catalysed by malate dehydrogenase: K4H28_05620.

Valine/isoleucine biosynthesis, pyruvate => valine / 2-oxobutanoate => isoleucine (module M00019, complete in this genome):
Step 1: Pyruvate <=> (S)-2-Acetolactate. (S)-2-Acetolactate + CO2 <=> 2 Pyruvate (R00226, EC 2.2.1.6). Catalysed by acetolactate synthase I/II/III large subunit: ilvB (K4H28_11035); acetolactate synthase I/III small subunit: ilvN (K4H28_11040).
Step 2: (S)-2-Acetolactate <=> 3-Hydroxy-3-methyl-2-oxobutanoic acid (R05071, EC 1.1.1.86). Catalysed by ketol-acid reductoisomerase: ilvC (K4H28_11045).
Step 3: 3-Hydroxy-3-methyl-2-oxobutanoic acid => (R)-2,3-Dihydroxy-3-methylbutanoate. (R)-2,3-Dihydroxy-3-methylbutanoate + NADP+ <=> 3-Hydroxy-3-methyl-2-oxobutanoic acid + NADPH + H+ (R04440, EC 1.1.1.86). Catalysed by ketol-acid reductoisomerase: ilvC.
  Alternative to steps 2-3: (S)-2-Acetolactate => (R)-2,3-Dihydroxy-3-methylbutanoate. (R)-2,3-Dihydroxy-3-methylbutanoate + NADP+ <=> (S)-2-Acetolactate + NADPH + H+ (R04439, EC 1.1.1.86). Catalysed by ketol-acid reductoisomerase: ilvC.
Step 4: (R)-2,3-Dihydroxy-3-methylbutanoate <=> 3-Methyl-2-oxobutanoic acid. (R)-2,3-Dihydroxy-3-methylbutanoate <=> 3-Methyl-2-oxobutanoic acid + H2O (R04441, EC 4.2.1.9). Catalysed by dihydroxy-acid dehydratase: ilvD (K4H28_12525).
Step 5: 3-Methyl-2-oxobutanoic acid <=> L-Valine. L-Valine + 2-Oxoglutarate <=> 3-Methyl-2-oxobutanoic acid + L-Glutamate (R01214, EC 2.6.1.42). Catalysed by branched-chain amino acid aminotransferase: K4H28_02350.
Step 6: New starting compound: 2-Oxobutanoate <=> (S)-2-Aceto-2-hydroxybutanoate. Pyruvate + 2-Oxobutanoate <=> (S)-2-Aceto-2-hydroxybutanoate + CO2 (R08648, EC 2.2.1.6). Catalysed by acetolactate synthase I/II/III large subunit: ilvB; acetolactate synthase I/III small subunit: ilvN.
Step 7: (S)-2-Aceto-2-hydroxybutanoate <=> (R)-3-Hydroxy-3-methyl-2-oxopentanoate (R05069, EC 1.1.1.86). Catalysed by ketol-acid reductoisomerase: ilvC.
Step 8: (R)-3-Hydroxy-3-methyl-2-oxopentanoate => (R)-2,3-Dihydroxy-3-methylpentanoate. (R)-2,3-Dihydroxy-3-methylpentanoate + NADP+ <=> (R)-3-Hydroxy-3-methyl-2-oxopentanoate + NADPH + H+ (R05068, EC 1.1.1.86). Catalysed by ketol-acid reductoisomerase: ilvC.
Step 9: (R)-2,3-Dihydroxy-3-methylpentanoate <=> (S)-3-Methyl-2-oxopentanoic acid. (R)-2,3-Dihydroxy-3-methylpentanoate <=> (S)-3-Methyl-2-oxopentanoic acid + H2O (R05070, EC 4.2.1.9). Catalysed by dihydroxy-acid dehydratase: ilvD.
Step 10: (S)-3-Methyl-2-oxopentanoic acid <=> L-Isoleucine. L-Isoleucine + 2-Oxoglutarate <=> (S)-3-Methyl-2-oxopentanoic acid + L-Glutamate (R02199, EC 2.6.1.42). Catalysed by branched-chain amino acid aminotransferase: K4H28_02350.

Histidine biosynthesis, PRPP => histidine (module M00026, complete in this genome):
Step 1: 5-Phospho-alpha-D-ribose 1-diphosphate <=> 1-(5-Phospho-D-ribosyl)-ATP. 1-(5-Phospho-D-ribosyl)-ATP + Diphosphate <=> ATP + 5-Phospho-alpha-D-ribose 1-diphosphate (R01071, EC 2.4.2.17). Catalysed by ATP phosphoribosyltransferase: hisG (K4H28_12930); ATP phosphoribosyltransferase regulatory subunit: K4H28_08580.
Step 2: 1-(5-Phospho-D-ribosyl)-ATP <=> Phosphoribosyl-AMP. 1-(5-Phospho-D-ribosyl)-ATP + H2O <=> Phosphoribosyl-AMP + Diphosphate (R04035, EC 3.6.1.31). Catalysed by phosphoribosyl-ATP pyrophosphohydrolase: K4H28_13040.
Step 3: Phosphoribosyl-AMP <=> 5-(5-Phospho-D-ribosylaminoformimino)-1-(5-phosphoribosyl)-imidazole-4-carboxamide. Phosphoribosyl-AMP + H2O <=> 5-(5-Phospho-D-ribosylaminoformimino)-1-(5-phosphoribosyl)-imidazole-4-carboxamide (R04037, EC 3.5.4.19). Catalysed by phosphoribosyl-AMP cyclohydrolase: hisI (K4H28_13025).
Step 4: 5-(5-Phospho-D-ribosylaminoformimino)-1-(5-phosphoribosyl)-imidazole-4-carboxamide <=> N-(5'-Phospho-D-1'-ribulosylformimino)-5-amino-1-(5''-phospho-D-ribosyl)-4-imidazolecarboxamide (R04640, EC 5.3.1.16). Catalysed by phosphoribosylformimino-5-aminoimidazole carboxamide ribotide isomerase: hisA (K4H28_13010).
Step 5: N-(5'-Phospho-D-1'-ribulosylformimino)-5-amino-1-(5''-phospho-D-ribosyl)-4-imidazolecarboxamide <=> D-erythro-1-(Imidazol-4-yl)glycerol 3-phosphate. N-(5'-Phospho-D-1'-ribulosylformimino)-5-amino-1-(5''-phospho-D-ribosyl)-4-imidazolecarboxamide + L-Glutamine <=> D-erythro-1-(Imidazol-4-yl)glycerol 3-phosphate + 1-(5'-Phosphoribosyl)-5-amino-4-imidazolecarboxamide + L-Glutamate (R04558, EC 4.3.2.10). Catalysed by imidazole glycerol-phosphate synthase subunit HisF: hisF (K4H28_13020); imidazole glycerol-phosphate synthase subunit HisH: hisH (K4H28_13005).
Step 6: D-erythro-1-(Imidazol-4-yl)glycerol 3-phosphate <=> 3-(Imidazol-4-yl)-2-oxopropyl phosphate. D-erythro-1-(Imidazol-4-yl)glycerol 3-phosphate <=> 3-(Imidazol-4-yl)-2-oxopropyl phosphate + H2O (R03457, EC 4.2.1.19). Catalysed by imidazoleglycerol-phosphate dehydratase: hisB (K4H28_13000).
Step 7: 3-(Imidazol-4-yl)-2-oxopropyl phosphate <=> L-Histidinol phosphate. L-Histidinol phosphate + 2-Oxoglutarate <=> 3-(Imidazol-4-yl)-2-oxopropyl phosphate + L-Glutamate (R03243, EC 2.6.1.9). Catalysed by histidinol-phosphate aminotransferase: hisC (K4H28_01395), hisC (K4H28_09135).
Step 8: L-Histidinol phosphate <=> L-Histidinol. L-Histidinol phosphate + H2O <=> L-Histidinol + Orthophosphate (R03013, EC 3.1.3.15). Catalysed by histidinol-phosphatase: hisN (K4H28_09290).
Step 9: L-Histidinol <=> L-Histidinal. L-Histidinol + NAD+ <=> L-Histidinal + NADH + H+ (R03012, EC 1.1.1.23). Catalysed by histidinol dehydrogenase: hisD (K4H28_12945).
Step 10: L-Histidinal <=> L-Histidine. L-Histidinal + H2O + NAD+ <=> L-Histidine + NADH + H+ (R01163, EC 1.1.1.23). Catalysed by histidinol dehydrogenase: hisD.

Glycolysis (Embden-Meyerhof pathway), glucose => pyruvate (module M00001, complete in this genome):
Step 1: alpha-D-Glucose <=> alpha-D-Glucose 6-phosphate. Polyphosphate + alpha-D-Glucose <=> Polyphosphate + alpha-D-Glucose 6-phosphate (R02189, EC 2.7.1.63). Catalysed by polyphosphate glucokinase: K4H28_15465.
